A KEGG organism pathway
Organism: Cedecea neteri ND14a (Prokaryotes > Bacteria > Enterobacteria > Cedecea)
Genes are placed on KEGG's reference pathway by orthology. The organism may not use every step.

[Genes]
rpsA (LH86_12165): 30S ribosomal protein S1 [K02945]
LH86_09325: 30S ribosomal protein S2 [K02967]
LH86_03410: 30S ribosomal protein S3 [K02982]
LH86_03315: 30S ribosomal protein S4 [K02986]
LH86_03355: 30S ribosomal protein S5 [K02988]
rpsF (LH86_07615): 30S ribosomal protein S6 [K02990]
LH86_03475: 30S ribosomal protein S7 [K02992]
LH86_03370: 30S ribosomal protein S8 [K02994]
LH86_03000: 30S ribosomal protein S9 [K02996]
rpsJ (LH86_03445): 30S ribosomal protein S10 [K02946]
LH86_03320: 30S ribosomal protein S11 [K02948]
LH86_03480: 30S ribosomal protein S12 [K02950]
LH86_03325: 30S ribosomal protein S13 [K02952]
rpsN (LH86_03375): 30S ribosomal protein S14 [K02954]
LH86_02730: 30S ribosomal protein S15 [K02956]
LH86_00400: 30S ribosomal protein S16 [K02959]
LH86_03395: 30S ribosomal protein S17 [K02961]
rpsR (LH86_07625): 30S ribosomal protein S18 [K02963]
LH86_03420: 30S ribosomal protein S19 [K02965]
rpsT (LH86_08755): 30S ribosomal protein S20 [K02968]
rpsU (LH86_08350): 30S ribosomal protein S21 [K02970]
LH86_06320: 50S ribosomal protein L1 [K02863]
LH86_03425: 50S ribosomal protein L2 [K02886]
LH86_03440: 50S ribosomal protein L3 [K02906]
rplD (LH86_03435): 50S ribosomal protein L4 [K02926]
LH86_03380: 50S ribosomal protein L5 [K02931]
LH86_03365: 50S ribosomal protein L6 [K02933]
rplL (LH86_06330): 50S ribosomal protein L7/L12 [K02935]
rplI (LH86_07630): 50S ribosomal protein L9 [K02939]
rplJ (LH86_06325): 50S ribosomal protein L10 [K02864]
LH86_06315: 50S ribosomal protein L11 [K02867]
LH86_03005: 50S ribosomal protein L13 [K02871]
LH86_03390: 50S ribosomal protein L14 [K02874]
LH86_03345: 50S ribosomal protein L15 [K02876]
LH86_03405: 50S ribosomal protein L16 [K02878]
rplQ (LH86_03305): 50S ribosomal protein L17 [K02879]
LH86_03360: 50S ribosomal protein L18 [K02881]
LH86_00385: 50S ribosomal protein L19 [K02884]
rplT (LH86_13820): 50S ribosomal protein L20 [K02887]
rplU (LH86_02840): 50S ribosomal protein L21 [K02888]
LH86_03415: 50S ribosomal protein L22 [K02890]
rplW (LH86_03430): 50S ribosomal protein L23 [K02892]
rplX (LH86_03385): 50S ribosomal protein L24 [K02895]
LH86_19950: 50S ribosomal protein L25 [K02897]
rpmA (LH86_02835): 50S ribosomal protein L27 [K02899]
rpmB (LH86_05490): 50S ribosomal protein L28 [K02902]
LH86_03400: 50S ribosomal protein L29 [K02904]
rpmD (LH86_03350): 50S ribosomal protein L30 [K02907]
rpmE (LH86_05730): 50S ribosomal protein L31 [K02909]
LH86_21350: 50S ribosomal protein L31 [K02909]
rpmF (LH86_13000): 50S ribosomal protein L32 [K02911]
rpmG (LH86_05495): 50S ribosomal protein L33 [K02913]
LH86_13815: 50S ribosomal protein L35 [K02916]
LH86_03335: 50S ribosomal protein L36 [K02919]
LH86_06440: 16S ribosomal RNA [K01977]
LH86_06240: 16S ribosomal RNA [K01977]
LH86_05825: 16S ribosomal RNA [K01977]
LH86_05280: 16S ribosomal RNA [K01977]
LH86_00320: 16S ribosomal RNA [K01977]
LH86_03230: 16S ribosomal RNA [K01977]
LH86_09490: 16S ribosomal RNA [K01977]
LH86_06255: 23S ribosomal RNA [K01980]
LH86_06450: 23S ribosomal RNA [K01980]
LH86_09500: 23S ribosomal RNA [K01980]
LH86_03215: 23S ribosomal RNA [K01980]
LH86_05835: 23S ribosomal RNA [K01980]
LH86_00305: 23S ribosomal RNA [K01980]
LH86_05290: 23S ribosomal RNA [K01980]
LH86_00300: 5S ribosomal RNA [K01985]
LH86_05295: 5S ribosomal RNA [K01985]
LH86_03210: 5S ribosomal RNA [K01985]
LH86_06260: 5S ribosomal RNA [K01985]
LH86_06455: 5S ribosomal RNA [K01985]
LH86_05840: 5S ribosomal RNA [K01985]
LH86_09505: 5S ribosomal RNA [K01985]
LH86_03200: 5S ribosomal RNA [K01985]

Name of this pathway: Ribosome - Cedecea neteri ND14a
KEGG pathway cen03010
Class: Genetic Information Processing > Translation
